Sulfur metabolism in Homo sapiens
Subsystem of genericHuman (SysBioChalmers/LiverCellMetabolismSimulation), a genome-scale metabolic model of Homo sapiens. It holds 10 reactions and 11 genes.

reaction | equation | compartment | EC | gene rule | PMID
HMR_3861 | 3-sulfinoalanine + AKG → 3-sulfinylpyruvic acid + glutamate | cytosol | 2.6.1.1 | GOT1 | -
HMR_3851 | 3-sulfinylpyruvic acid + H2O → pyruvate + sulfite | cytosol | - | - | -
HMR_3866 | 3-sulfinylpyruvic acid + H2O → pyruvate + sulfite | mitochondrion | - | - | -
Histamine N-Methyltransferase | SAM + THF → 5-methyl-THF + SAH | cytosol | 2.1.1.8 | HNMT | -
HMR_4187 | H2O + PAPS → adenylyl sulfate + Pi | cytosol | 3.1.3.7 | BPNT2 or BPNT1 | -
HMR_4188 | PAPS ⇌ activated sulphur + PAP | cytosol | - | - | -
HMR_4084 | H2O + PAP → AMP + Pi | cytosol | 3.1.3.7 | BPNT2 or BPNT1 | -
S-Adenosyl-L-Methionine:Sarcosine N-Methyltransferase | dimethylglycine + SAH → SAM + sarcosine | cytosol | 1.5.8.4 | SARDH or DMGDH | -
HMR_4840 | H2O + H2S2O3 → H2S + sulfate | cytosol | 1.1.1.50 | AKR1C4 | -
HMR_4842 | H+ + SAM → activated methyl group + SAH | cytosol | 1.2.1.5 | ALDH3B1 or ALDH3A1 or ALDH3B2 or ALDH1A3 | -